One subsystem of output_orthofinder_from_IAI1 (PaulineGHG/aucomana), a genome-scale metabolic model of an organism or community that the file does not name: 5 reactions and 5 genes.

reaction | equation | compartment | EC | gene rule | PMID
glucose-1-phosphate uridylyltransferase | α-D-glucopyranose 1-phosphate + H+ + UTP <-> UDP-α-D-glucose + diphosphate | cytosol | - | UTI89_C1432 | -
UDP-galactose-4-epimerase | UDP-α-D-glucose <-> UDP-α-D-galactose | cytosol | - | (UTI89_C0756) or (UTI89_C0756) | -
galactose-1-phosphate uridylyltransferase | H+ + UTP + α-D-galactose 1-phosphate <-> UDP-α-D-galactose + diphosphate | cytosol | - | UTI89_C0755 | -
alpha-galactosidase, NAD(P)-binding | stachyose + H2O -> raffinose + α-D-galactopyranose | cytosol | - | UTI89_C4713 | -
galactokinase | α-D-galactopyranose + ATP <-> H+ + α-D-galactose 1-phosphate + ADP | cytosol | - | UTI89_C0754 | -

Genes: UTI89_C0754, UTI89_C1432, UTI89_C4713, UTI89_C0756, UTI89_C0755

Subsystem: stachyose degradation